KBase model GCF_000017585.1: Fatty acid biosynthesis
Organism: Campylobacter hominis ATCC BAA-381
29 reactions and 9 genes.
The model file names no subsystems; reactions are grouped by the subsystem or pathway that their identifiers have in BiGG, VMH, KEGG or MetaCyc, so a group may be only a fragment of its pathway.

reaction | equation | compartment | EC | gene rule | PMID
biotin-carboxyl-carrier-protein:carbon-dioxide ligase (ADP-forming) | ATP + H2CO3 + Holo-[carboxylase] ⇌ ADP + Phosphate + H+ + Carboxybiotin-carboxyl-carrier protein | cytosol | 6.3.4.14 | CHAB381_RS07260 and CHAB381_RS07255 | -
(3R)-3-Hydroxypalmitoyl-[acyl-carrier-protein]:NADP+ oxidoreductase | NADP + R-3-hydroxypalmitoyl-acyl-carrierprotein- ⇌ NADPH + 3-oxohexadecanoyl-acp | cytosol | 1.1.1.100, 2.3.1.85, 2.3.1.86 | CHAB381_RS01145 and CHAB381_RS00385 and CHAB381_RS02790 | -
(3R)-3-Hydroxydodecanoyl-[acyl-carrier-protein]:NADP+ oxidoreductase | NADP + D-3-Hydroxydodecanoyl-[acp] ⇌ NADPH + 3-oxododecanoyl-acp | cytosol | 1.1.1.100, 2.3.1.85, 2.3.1.86 | CHAB381_RS01145 and CHAB381_RS00385 and CHAB381_RS02790 | -
Butyryl-[acyl-carrier protein]:malonyl-CoA C-acyltransferase(decarboxylating, oxoacyl- and enoyl-reducing) | NADH + 2 H+ + But-2-enoyl-[acyl-carrier protein] → NAD + Butyryl-ACP | cytosol | 1.3.1.9, 2.3.1.86 | CHAB381_RS03695 | -
butyryl-[acyl-carrier protein]:malonyl-[acyl-carrier-protein] C-acyltransferase (decarboxylating) | Butyryl-ACP + Malonyl-acyl-carrierprotein- → CO2 + 3-Oxohexanoyl-[acp] + ACP | cytosol | 2.3.1.179, 2.3.1.180, 2.3.1.41 | CHAB381_RS01135 and CHAB381_RS06945 | -
(3R)-3-Hydroxyhexanoyl-[acyl-carrier-protein]:NADP+ oxidoreductase | NADP + D-3-Hydroxyhexanoyl-[acp] ⇌ NADPH + 3-Oxohexanoyl-[acp] | cytosol | 1.1.1.100, 2.3.1.85, 2.3.1.86 | CHAB381_RS01145 and CHAB381_RS02790 and CHAB381_RS00385 | -
[Acyl-carrier-protein] acetyltransferase | CoA + H+ + hexadecanoyl-acp ⇌ Palmitoyl-CoA + ACP | cytosol | - | CHAB381_RS03310 | -
Malonyl-CoA:[acyl-carrier-protein] S-malonyltransferase | H+ + Malonyl-CoA + ACP ⇌ CoA + Malonyl-acyl-carrierprotein- | cytosol | 2.3.1.39, 2.3.1.85, 2.3.1.86 | CHAB381_RS03310 | -
hexanoyl-[acyl-carrier protein]:malonyl-[acyl-carrier-protein] C-acyltransferase (decarboxylating) | H+ + Hexanoyl-ACP + Malonyl-acyl-carrierprotein- → CO2 + 3-oxooctanoyl-acp + ACP | cytosol | 2.3.1.179, 2.3.1.180, 2.3.1.41 | CHAB381_RS01135 and CHAB381_RS06945 | -
(3R)-3-Hydroxyoctanoyl-[acyl-carrier-protein]:NADP+ oxidoreductase | NADP + (R)-3-Hydroxyoctanoyl-[acyl-carrier protein] ⇌ NADPH + H+ + 3-oxooctanoyl-acp | cytosol | 1.1.1.100, 2.3.1.85, 2.3.1.86 | CHAB381_RS01145 and CHAB381_RS02790 and CHAB381_RS00385 | -
acetyl-CoA:[acyl-carrier-protein] S-acetyltransferase | Acetyl-CoA + ACP ⇌ CoA + Acetyl-ACP | cytosol | 2.3.1.179, 2.3.1.180, 2.3.1.38 | CHAB381_RS06945 and CHAB381_RS01135 | -
Acyl-[acyl-carrier-protein]:malonyl-[acyl-carrier-protein] C-acyltransferase (decarboxylating) | Malonyl-acyl-carrierprotein- + Acetyl-ACP → CO2 + Acetoacetyl-ACP + ACP | cytosol | 2.3.1.179, 2.3.1.180, 2.3.1.41 | CHAB381_RS06945 and CHAB381_RS01135 | -
(3R)-3-Hydroxybutanoyl-[acyl-carrier protein]:NADP+ oxidoreductase | NADP + (R)-3-Hydroxybutanoyl-[acyl-carrier protein] ⇌ NADPH + Acetoacetyl-ACP | cytosol | 1.1.1.100, 2.3.1.85, 2.3.1.86 | CHAB381_RS01145 and CHAB381_RS00385 and CHAB381_RS02790 | -
fatty acyl-ACP synthase (n-C8:0ACP), mitochondrial, lumped reaction | 6 NADPH + 6 H+ + 3 Malonyl-acyl-carrierprotein- + Acetyl-ACP → 3 H2O + 6 NADP + 3 CO2 + Octanoyl-ACP + 3 ACP | cytosol | - | - | -
Octanoyl-[acyl-carrier protein]:malonyl-[acyl-carrier-protein] C-acyltransferase (decarboxylating) | Octanoyl-ACP + Malonyl-acyl-carrierprotein- → CO2 + 3-oxodecanoyl-acp + ACP | cytosol | 2.3.1.179, 2.3.1.180, 2.3.1.41 | CHAB381_RS01135 and CHAB381_RS06945 | -
(3R)-3-Hydroxydecanoyl-[acyl-carrier-protein]:NADP+ oxidoreductase | NADP + (R)-3-Hydroxydecanoyl-[acyl-carrier protein] ⇌ NADPH + H+ + 3-oxodecanoyl-acp | cytosol | 1.1.1.100, 2.3.1.85, 2.3.1.86 | CHAB381_RS01145 and CHAB381_RS00385 and CHAB381_RS02790 | -
Decanoyl-[acyl-carrier protein]:malonyl-[acyl-carrier-protein] C-acyltransferase (decarboxylating) | Decanoyl-ACP + Malonyl-acyl-carrierprotein- → CO2 + 3-oxododecanoyl-acp + ACP | cytosol | 2.3.1.179, 2.3.1.180, 2.3.1.41 | CHAB381_RS06945 and CHAB381_RS01135 | -
dodecanoyl-[acyl-carrier-protein]:malonyl-[acyl-carrier-protein] C-acyltransferase (decarboxylating) | Dodecanoyl-ACP + Malonyl-acyl-carrierprotein- → CO2 + 3-oxotetradecanoyl-acp + ACP | cytosol | 2.3.1.179, 2.3.1.180, 2.3.1.41 | CHAB381_RS06945 and CHAB381_RS01135 | -
(3R)-3-Hydroxytetradecanoyl-[acyl-carrier-protein]:NADP+ oxidoreductase | NADP + HMA ⇌ NADPH + 3-oxotetradecanoyl-acp | cytosol | 1.1.1.100, 2.3.1.85, 2.3.1.86 | CHAB381_RS01145 and CHAB381_RS02790 and CHAB381_RS00385 | -
Tetradecanoyl-[acyl-carrier protein]:malonyl-[acyl-carrier-protein] C-acyltransferase (decarboxylating) | Myristoyl-ACP + Malonyl-acyl-carrierprotein- → CO2 + 3-oxohexadecanoyl-acp + ACP | cytosol | 2.3.1.179, 2.3.1.180, 2.3.1.41 | CHAB381_RS01135 and CHAB381_RS06945 | -
rxn07579 | NADH + H+ + (2E)-Octadecenoyl-[acp] ⇌ NAD + Stearoyl-[acyl-carrier protein] | cytosol | 1.3.1.-, 1.3.1.9 | CHAB381_RS03695 | -
Octanoyl-[acyl-carrier protein]:malonyl-CoA C-acyltransferase(decarboxylating, oxoacyl- and enoyl-reducing) | NADH + H+ + (2E)-Octenoyl-[acp] → NAD + Octanoyl-ACP | cytosol | 1.3.1.9, 2.3.1.86 | CHAB381_RS03695 | -
Hexadecanoyl-[acyl-carrier protein]:malonyl-CoA C-acyltransferase(decarboxylating, oxoacyl- and enoyl-reducing) | NADH + H+ + (2E)-Hexadecenoyl-[acp] → NAD + hexadecanoyl-acp | cytosol | 1.3.1.9, 2.3.1.86 | CHAB381_RS03695 | -
Tetradecanoyl-[acyl-carrier protein]:malonyl-CoA C-acyltransferase(decarboxylating, oxoacyl- and enoyl-reducing) | NADH + 2 H+ + (2E)-Tetradecenoyl-[acp] → NAD + Myristoyl-ACP | cytosol | 1.3.1.9, 2.3.1.86 | CHAB381_RS03695 | -
Hexanoyl-[acyl-carrier protein]:malonyl-CoA C-acyltransferase(decarboxylating, oxoacyl- and enoyl-reducing) | NADH + H+ + (2E)-Hexenoyl-[acp] → NAD + Hexanoyl-ACP | cytosol | 1.3.1.9, 2.3.1.86 | CHAB381_RS03695 | -
(3R)-3-Hydroxybutanoyl-[acyl-carrier-protein] hydro-lyase | D-3-Hydroxydodecanoyl-[acp] → H2O + (2E)-Dodecenoyl-[acp] | cytosol | 2.3.1.85, 2.3.1.86, 4.2.1.58 | - | -
Dodecanoyl-[acyl-carrier protein]:malonyl-CoA C-acyltransferase(decarboxylating, oxoacyl- and enoyl-reducing) | NADH + 2 H+ + (2E)-Dodecenoyl-[acp] → NAD + Dodecanoyl-ACP | cytosol | 1.3.1.9, 2.3.1.86 | CHAB381_RS03695 | -
(3R)-3-Hydroxybutanoyl-[acyl-carrier-protein] hydro-lyase | (R)-3-Hydroxydecanoyl-[acyl-carrier protein] → H2O + H+ + (2E)-Decenoyl-[acp] | cytosol | 2.3.1.85, 2.3.1.86, 4.2.1.58 | - | -
Decanoyl-[acyl-carrier protein]:malonyl-CoA C-acyltransferase(decarboxylating, oxoacyl- and enoyl-reducing) | NADH + 2 H+ + (2E)-Decenoyl-[acp] → NAD + Decanoyl-ACP | cytosol | 1.3.1.9, 2.3.1.86 | CHAB381_RS03695 | -